A KEGG organism pathway
Organism: Thermoanaerobacter sp. RKWS2 (Prokaryotes > Bacteria > Clostridia > Thermoanaerobacter)
The steps and any description are KEGG's general ones. This genome's genes are matched to them by orthology.
Only part of this genome's gene assignments is listed here.

Reactions
* Benzamide => Benzoate. Benzamide + H2O <=> Benzoate + Ammonia (R05590, EC 3.5.1.4). Catalysed by amidase: OEI98_002202.

Name of this pathway: Aminobenzoate degradation - Thermoanaerobacter sp. RKWS2
KEGG pathway thez00627
Class: Metabolism > Xenobiotics biodegradation and metabolism
